stearate biosynthesis IV in an organism or community that the file does not name
Subsystem of SGB_006 (petemeng/metagenomics-best-practices), a genome-scale metabolic model of an organism or community that the file does not name. It holds 100 reactions and 17 genes.

1. Butanoate:CoA ligase (AMP-forming), EC 6.2.1.2, 6.2.1.3
   ATP + CoA + Butyrate → PPi + H+ + AMP + Butyryl-CoA  (cytosol)
   Genes: SGB_006__k141_14574_10 or SGB_006__k141_26827_2 or SGB_006__k141_30010_7 or SGB_006__k141_45418_13 or SGB_006__k141_46508_5

2. Palmitate:CoA ligase (AMP-forming), EC 6.2.1.2, 6.2.1.3
   ATP + CoA + Palmitate → PPi + H+ + AMP + Palmitoyl-CoA  (cytosol)
   Genes: SGB_006__k141_14574_10 or SGB_006__k141_26827_2 or SGB_006__k141_30010_7 or SGB_006__k141_45418_13 or SGB_006__k141_46508_5

3. FACOAL140(ISO), EC 6.2.1.2, 6.2.1.3
   ATP + CoA + fa1 → PPi + AMP + fa1coa  (cytosol)
   Genes: SGB_006__k141_14574_10 or SGB_006__k141_26827_2 or SGB_006__k141_30010_7 or SGB_006__k141_45418_13 or SGB_006__k141_46508_5

4. FACOAL150(anteiso), EC 6.2.1.2, 6.2.1.3
   ATP + CoA + fa4 → PPi + AMP + fa4coa  (cytosol)
   Genes: SGB_006__k141_14574_10 or SGB_006__k141_26827_2 or SGB_006__k141_30010_7 or SGB_006__k141_45418_13 or SGB_006__k141_46508_5

5. FACOAL150(ISO), EC 6.2.1.2, 6.2.1.3
   ATP + CoA + fa3 → PPi + AMP + fa3coa  (cytosol)
   Genes: SGB_006__k141_14574_10 or SGB_006__k141_26827_2 or SGB_006__k141_30010_7 or SGB_006__k141_45418_13 or SGB_006__k141_46508_5

6. FACOAL160(ISO), EC 6.2.1.2, 6.2.1.3
   ATP + CoA + fa6 → PPi + AMP + fa6coa  (cytosol)
   Genes: SGB_006__k141_14574_10 or SGB_006__k141_26827_2 or SGB_006__k141_30010_7 or SGB_006__k141_45418_13 or SGB_006__k141_46508_5

7. FACOAL170(anteiso), EC 6.2.1.2, 6.2.1.3
   ATP + CoA + fa12 → PPi + AMP + fa12coa  (cytosol)
   Genes: SGB_006__k141_14574_10 or SGB_006__k141_26827_2 or SGB_006__k141_30010_7 or SGB_006__k141_45418_13 or SGB_006__k141_46508_5

8. FACOAL170(ISO), EC 6.2.1.2, 6.2.1.3
   ATP + CoA + fa11 → PPi + AMP + fa11coa  (cytosol)
   Genes: SGB_006__k141_14574_10 or SGB_006__k141_26827_2 or SGB_006__k141_30010_7 or SGB_006__k141_45418_13 or SGB_006__k141_46508_5

9. (3R)-3-Hydroxybutanoyl-[acyl-carrier-protein] hydro-lyase, EC 4.2.1.59
   (R)-3-Hydroxybutanoyl-[acyl-carrier protein] → H2O + But-2-enoyl-[acyl-carrier protein]  (cytosol)
   Genes: SGB_006__k141_27592_3 or SGB_006__k141_45597_4 or SGB_006__k141_5325_1

10. 3-hydroxyacyl-[acyl-carrier-protein] dehydratase (n-C4:0), EC 4.2.1.59
   (R)-3-Hydroxyacyl-[acyl-carrier protein] ⇌ H2O + But-2-enoyl-[acyl-carrier protein]  (cytosol)
   Genes: SGB_006__k141_27592_3 or SGB_006__k141_45597_4 or SGB_006__k141_5325_1

11. (3R)-3-Hydroxybutanoyl-[acyl-carrier-protein] hydro-lyase, EC 2.3.1.85, 2.3.1.86
   D-3-Hydroxyhexanoyl-[acp] ⇌ H2O + (2E)-Hexenoyl-[acp]  (cytosol)
   Genes: SGB_006__k141_14574_10 or SGB_006__k141_26827_2 or SGB_006__k141_27592_3 or SGB_006__k141_30010_7 or SGB_006__k141_45418_13 or SGB_006__k141_45597_4 or SGB_006__k141_46508_5 or SGB_006__k141_5325_1

12. (3R)-3-Hydroxypalmitoyl-[acyl-carrier-protein] hydro-lyase, EC 2.3.1.85, 2.3.1.86
   R-3-hydroxypalmitoyl-acyl-carrierprotein- ⇌ H2O + (2E)-Hexadecenoyl-[acp]  (cytosol)
   Genes: SGB_006__k141_14574_10 or SGB_006__k141_26827_2 or SGB_006__k141_27592_3 or SGB_006__k141_30010_7 or SGB_006__k141_45418_13 or SGB_006__k141_45597_4 or SGB_006__k141_46508_5 or SGB_006__k141_5325_1

13. (3R)-3-Hydroxybutanoyl-[acyl-carrier-protein] hydro-lyase, EC 2.3.1.85, 2.3.1.86
   (R)-3-Hydroxyoctanoyl-[acyl-carrier protein] → H2O + (2E)-Octenoyl-[acp]  (cytosol)
   Genes: SGB_006__k141_14574_10 or SGB_006__k141_26827_2 or SGB_006__k141_27592_3 or SGB_006__k141_30010_7 or SGB_006__k141_45418_13 or SGB_006__k141_45597_4 or SGB_006__k141_46508_5 or SGB_006__k141_5325_1

14. (3R)-3-Hydroxypalmitoyl-[acyl-carrier-protein] hydro-lyase, EC 2.3.1.85, 2.3.1.86
   HMA ⇌ H2O + (2E)-Tetradecenoyl-[acp]  (cytosol)
   Genes: SGB_006__k141_14574_10 or SGB_006__k141_26827_2 or SGB_006__k141_27592_3 or SGB_006__k141_30010_7 or SGB_006__k141_45418_13 or SGB_006__k141_45597_4 or SGB_006__k141_46508_5 or SGB_006__k141_5325_1

15. (3R)-3-Hydroxypalmitoyl-[acyl-carrier-protein]:NADP+ oxidoreductase, EC 2.3.1.85, 2.3.1.86
   NADP + R-3-hydroxypalmitoyl-acyl-carrierprotein- ⇌ H+ + NADPH + 3-oxohexadecanoyl-acp  (cytosol)
   Genes: SGB_006__k141_14574_10 or SGB_006__k141_26827_2 or SGB_006__k141_29131_2 or SGB_006__k141_30010_7 or SGB_006__k141_45418_13 or SGB_006__k141_46508_5 or SGB_006__k141_48981_1

16. (3R)-3-Hydroxyhexanoyl-[acyl-carrier-protein]:NADP+ oxidoreductase, EC 2.3.1.85, 2.3.1.86
   NADP + D-3-Hydroxyhexanoyl-[acp] ⇌ H+ + NADPH + 3-Oxohexanoyl-[acp]  (cytosol)
   Genes: SGB_006__k141_14574_10 or SGB_006__k141_26827_2 or SGB_006__k141_29131_2 or SGB_006__k141_30010_7 or SGB_006__k141_45418_13 or SGB_006__k141_46508_5 or SGB_006__k141_48981_1

17. (3R)-3-Hydroxybutanoyl-[acyl-carrier protein]:NADP+ oxidoreductase, EC 2.3.1.85, 2.3.1.86
   NADP + (R)-3-Hydroxybutanoyl-[acyl-carrier protein] ⇌ H+ + NADPH + Acetoacetyl-ACP  (cytosol)
   Genes: SGB_006__k141_14574_10 or SGB_006__k141_26827_2 or SGB_006__k141_29131_2 or SGB_006__k141_30010_7 or SGB_006__k141_45418_13 or SGB_006__k141_46508_5 or SGB_006__k141_48981_1

18. (3R)-3-Hydroxydodecanoyl-[acyl-carrier-protein]:NADP+ oxidoreductase, EC 2.3.1.85, 2.3.1.86
   NADP + D-3-Hydroxydodecanoyl-[acp] ⇌ H+ + NADPH + 3-oxododecanoyl-acp  (cytosol)
   Genes: SGB_006__k141_14574_10 or SGB_006__k141_26827_2 or SGB_006__k141_29131_2 or SGB_006__k141_30010_7 or SGB_006__k141_45418_13 or SGB_006__k141_46508_5 or SGB_006__k141_48981_1

19. (3R)-3-Hydroxyoctanoyl-[acyl-carrier-protein]:NADP+ oxidoreductase, EC 2.3.1.85, 2.3.1.86
   NADP + (R)-3-Hydroxyoctanoyl-[acyl-carrier protein] ⇌ H+ + NADPH + 3-oxooctanoyl-acp  (cytosol)
   Genes: SGB_006__k141_14574_10 or SGB_006__k141_26827_2 or SGB_006__k141_29131_2 or SGB_006__k141_30010_7 or SGB_006__k141_45418_13 or SGB_006__k141_46508_5 or SGB_006__k141_48981_1

20. (3R)-3-Hydroxytetradecanoyl-[acyl-carrier-protein]:NADP+ oxidoreductase, EC 2.3.1.85, 2.3.1.86
   NADP + HMA ⇌ H+ + NADPH + 3-oxotetradecanoyl-acp  (cytosol)
   Genes: SGB_006__k141_14574_10 or SGB_006__k141_26827_2 or SGB_006__k141_29131_2 or SGB_006__k141_30010_7 or SGB_006__k141_45418_13 or SGB_006__k141_46508_5 or SGB_006__k141_48981_1

21. Octanoyl-[acyl-carrier protein]:malonyl-[acyl-carrier-protein] C-acyltransferase (decarboxylating), EC 2.3.1.179, 2.3.1.41
   H+ + Octanoyl-ACP + Malonyl-acyl-carrierprotein- → CO2 + 3-oxodecanoyl-acp + ACP  (cytosol)
   Genes: SGB_006__k141_13347_2 or SGB_006__k141_14574_10 or SGB_006__k141_26827_2 or SGB_006__k141_29131_1 or SGB_006__k141_30010_7 or SGB_006__k141_38698_2 or SGB_006__k141_39904_1 or SGB_006__k141_45418_13 or SGB_006__k141_46508_5 or SGB_006__k141_48981_3

22. (3R)-3-Hydroxydecanoyl-[acyl-carrier-protein]:NADP+ oxidoreductase, EC 2.3.1.85, 2.3.1.86
   H+ + NADPH + 3-oxodecanoyl-acp → NADP + (R)-3-Hydroxydecanoyl-[acyl-carrier protein]  (cytosol)
   Genes: SGB_006__k141_14574_10 or SGB_006__k141_26827_2 or SGB_006__k141_29131_2 or SGB_006__k141_30010_7 or SGB_006__k141_45418_13 or SGB_006__k141_46508_5 or SGB_006__k141_48981_1

23. (3R)-3-Hydroxybutanoyl-[acyl-carrier-protein] hydro-lyase, EC 2.3.1.85, 2.3.1.86
   (R)-3-Hydroxydecanoyl-[acyl-carrier protein] ⇌ H2O + (2E)-Decenoyl-[acp]  (cytosol)
   Genes: SGB_006__k141_14574_10 or SGB_006__k141_26827_2 or SGB_006__k141_27592_3 or SGB_006__k141_30010_7 or SGB_006__k141_45418_13 or SGB_006__k141_45597_4 or SGB_006__k141_46508_5 or SGB_006__k141_5325_1

24. Tetradecanoyl-[acyl-carrier protein]:malonyl-[acyl-carrier-protein] C-acyltransferase (decarboxylating), EC 2.3.1.179, 2.3.1.41
   H+ + Myristoyl-ACP + Malonyl-acyl-carrierprotein- → CO2 + 3-oxohexadecanoyl-acp + ACP  (cytosol)
   Genes: SGB_006__k141_13347_2 or SGB_006__k141_14574_10 or SGB_006__k141_26827_2 or SGB_006__k141_29131_1 or SGB_006__k141_30010_7 or SGB_006__k141_38698_2 or SGB_006__k141_39904_1 or SGB_006__k141_45418_13 or SGB_006__k141_46508_5 or SGB_006__k141_48981_3

25. dodecanoyl-[acyl-carrier-protein]:malonyl-[acyl-carrier-protein] C-acyltransferase (decarboxylating), EC 2.3.1.179, 2.3.1.41
   H+ + Dodecanoyl-ACP + Malonyl-acyl-carrierprotein- → CO2 + 3-oxotetradecanoyl-acp + ACP  (cytosol)
   Genes: SGB_006__k141_13347_2 or SGB_006__k141_14574_10 or SGB_006__k141_26827_2 or SGB_006__k141_29131_1 or SGB_006__k141_30010_7 or SGB_006__k141_38698_2 or SGB_006__k141_39904_1 or SGB_006__k141_45418_13 or SGB_006__k141_46508_5 or SGB_006__k141_48981_3

26. butyryl-[acyl-carrier protein]:malonyl-[acyl-carrier-protein] C-acyltransferase (decarboxylating), EC 2.3.1.179, 2.3.1.41
   H+ + Butyryl-ACP + Malonyl-acyl-carrierprotein- → CO2 + 3-Oxohexanoyl-[acp] + ACP  (cytosol)
   Genes: SGB_006__k141_13347_2 or SGB_006__k141_14574_10 or SGB_006__k141_26827_2 or SGB_006__k141_29131_1 or SGB_006__k141_30010_7 or SGB_006__k141_38698_2 or SGB_006__k141_39904_1 or SGB_006__k141_45418_13 or SGB_006__k141_46508_5 or SGB_006__k141_48981_3

27. Acyl-[acyl-carrier-protein]:malonyl-[acyl-carrier-protein] C-acyltransferase (decarboxylating), EC 2.3.1.179, 2.3.1.41
   H+ + Malonyl-acyl-carrierprotein- + Acetyl-ACP → CO2 + Acetoacetyl-ACP + ACP  (cytosol)
   Genes: SGB_006__k141_13347_2 or SGB_006__k141_14574_10 or SGB_006__k141_26827_2 or SGB_006__k141_29131_1 or SGB_006__k141_30010_7 or SGB_006__k141_38698_2 or SGB_006__k141_39904_1 or SGB_006__k141_45418_13 or SGB_006__k141_46508_5 or SGB_006__k141_48981_3

28. Decanoyl-[acyl-carrier protein]:malonyl-[acyl-carrier-protein] C-acyltransferase (decarboxylating), EC 2.3.1.179, 2.3.1.41
   H+ + Decanoyl-ACP + Malonyl-acyl-carrierprotein- → CO2 + 3-oxododecanoyl-acp + ACP  (cytosol)
   Genes: SGB_006__k141_13347_2 or SGB_006__k141_14574_10 or SGB_006__k141_26827_2 or SGB_006__k141_29131_1 or SGB_006__k141_30010_7 or SGB_006__k141_38698_2 or SGB_006__k141_39904_1 or SGB_006__k141_45418_13 or SGB_006__k141_46508_5 or SGB_006__k141_48981_3

29. hexanoyl-[acyl-carrier protein]:malonyl-[acyl-carrier-protein] C-acyltransferase (decarboxylating), EC 2.3.1.179, 2.3.1.41
   H+ + Hexanoyl-ACP + Malonyl-acyl-carrierprotein- → CO2 + 3-oxooctanoyl-acp + ACP  (cytosol)
   Genes: SGB_006__k141_13347_2 or SGB_006__k141_14574_10 or SGB_006__k141_26827_2 or SGB_006__k141_29131_1 or SGB_006__k141_30010_7 or SGB_006__k141_38698_2 or SGB_006__k141_39904_1 or SGB_006__k141_45418_13 or SGB_006__k141_46508_5 or SGB_006__k141_48981_3

30. 4-methyl-3-oxo-hexanoyl-ACP:NADP+ oxidoreductase, EC 1.1.1.100
   H+ + NADPH + 4-methyl-3-oxo-hexanoyl-ACP ⇌ NADP + 4-methyl-3-hydroxy-hexanoyl-ACP  (cytosol)
   Genes: SGB_006__k141_29131_2 or SGB_006__k141_48981_1

31. 6-methyl-3-oxo-octanoyl-ACP:NADP+ oxidoreductase, EC 1.1.1.100
   H+ + NADPH + 6-methyl-3-oxo-octanoyl-ACP ⇌ NADP + 6-methyl-3-hydroxy-octanoyl-ACP  (cytosol)
   Genes: SGB_006__k141_29131_2 or SGB_006__k141_48981_1

32. 8-methyl-3-oxo-decanoyl-ACP:NADP+ oxidoreductase, EC 1.1.1.100
   H+ + NADPH + 8-methyl-3-oxo-decanoyl-ACP ⇌ NADP + 8-methyl-3-hydroxy-decanoyl-ACP  (cytosol)
   Genes: SGB_006__k141_29131_2 or SGB_006__k141_48981_1

33. 10-methyl-3-oxo-dodecanoyl-ACP:NADP+ oxidoreductase, EC 1.1.1.100
   H+ + NADPH + 10-methyl-3-oxo-dodecanoyl-ACP ⇌ NADP + 10-methyl-3-hydroxy-dodecanoyl-ACP  (cytosol)
   Genes: SGB_006__k141_29131_2 or SGB_006__k141_48981_1

34. 12-methyl-3-oxo-tetra-decanoyl-ACP:NADP+ oxidoreductase, EC 1.1.1.100
   H+ + NADPH + 12-methyl-3-oxo-tetra-decanoyl-ACP ⇌ NADP + 12-methyl-3-hydroxy-tetra-decanoyl-ACP  (cytosol)
   Genes: SGB_006__k141_29131_2 or SGB_006__k141_48981_1

35. 14-methyl-3-oxo-hexa-decanoyl-ACP:NADP+ oxidoreductase, EC 1.1.1.100
   H+ + NADPH + 14-methyl-3-oxo-hexa-decanoyl-ACP ⇌ NADP + 14-methyl-3-hydroxy-hexa-decanoyl-ACP  (cytosol)
   Genes: SGB_006__k141_29131_2 or SGB_006__k141_48981_1

36. 5-methyl-3-oxo-hexanoyl-ACP:NADP+ oxidoreductase, EC 1.1.1.100
   H+ + NADPH + 5-methyl-3-oxo-hexanoyl-ACP ⇌ NADP + 5-methyl-3-hydroxy-hexanoyl-ACP  (cytosol)
   Genes: SGB_006__k141_29131_2 or SGB_006__k141_48981_1

37. 7-methyl-3-oxo-octanoyl-ACP:NADP+ oxidoreductase, EC 1.1.1.100
   H+ + NADPH + 7-methyl-3-oxo-octanoyl-ACP ⇌ NADP + 7-methyl-3-hydroxy-octanoyl-ACP  (cytosol)
   Genes: SGB_006__k141_29131_2 or SGB_006__k141_48981_1

38. 9-methyl-3-oxo-decanoyl-ACP:NADP+ oxidoreductase, EC 1.1.1.100
   H+ + NADPH + 9-methyl-3-oxo-decanoyl-ACP ⇌ NADP + 9-methyl-3-hydroxy-decanoyl-ACP  (cytosol)
   Genes: SGB_006__k141_29131_2 or SGB_006__k141_48981_1

39. 11-methyl-3-oxo-dodecanoyl-ACP:NADP+ oxidoreductase, EC 1.1.1.100
   H+ + NADPH + 11-methyl-3-oxo-dodecanoyl-ACP ⇌ NADP + 11-methyl-3-hydroxy-dodecanoyl-ACP  (cytosol)
   Genes: SGB_006__k141_29131_2 or SGB_006__k141_48981_1

40. 13-methyl-3-oxo-tetra-decanoyl-ACP:NADP+ oxidoreductase, EC 1.1.1.100
   H+ + NADPH + 13-methyl-3-oxo-tetra-decanoyl-ACP ⇌ NADP + 13-methyl-3-hydroxy-tetra-decanoyl-ACP  (cytosol)
   Genes: SGB_006__k141_29131_2 or SGB_006__k141_48981_1

41. 15-methyl-3-oxo-hexa-decanoyl-ACP:NADP+ oxidoreductase, EC 1.1.1.100
   H+ + NADPH + 15-methyl-3-oxo-hexa-decanoyl-ACP ⇌ NADP + 15-methyl-3-hydroxy-hexa-decanoyl-ACP  (cytosol)
   Genes: SGB_006__k141_29131_2 or SGB_006__k141_48981_1

42. 4-methyl-3-oxo-pentanoyl-ACP:NADP+ oxidoreductase, EC 1.1.1.100
   H+ + NADPH + 4-methyl-3-oxo-pentanoyl-ACP ⇌ NADP + 4-methyl-3-hydroxy-pentanoyl-ACP  (cytosol)
   Genes: SGB_006__k141_29131_2 or SGB_006__k141_48981_1

43. 6-methyl-3-oxo-heptanoyl-ACP:NADP+ oxidoreductase, EC 1.1.1.100
   H+ + NADPH + 6-methyl-3-oxo-heptanoyl-ACP ⇌ NADP + 6-methyl-3-hydroxy-heptanoyl-ACP  (cytosol)
   Genes: SGB_006__k141_29131_2 or SGB_006__k141_48981_1

44. 8-methyl-3-oxo-nonanoyl-ACP:NADP+ oxidoreductase, EC 1.1.1.100
   H+ + NADPH + 8-methyl-3-oxo-nonanoyl-ACP ⇌ NADP + 8-methyl-3-hydroxy-nonanoyl-ACP  (cytosol)
   Genes: SGB_006__k141_29131_2 or SGB_006__k141_48981_1

45. 10-methyl-3-oxo-undecanoyl-ACP:NADP+ oxidoreductase, EC 1.1.1.100
   H+ + NADPH + 10-methyl-3-oxo-undecanoyl-ACP ⇌ NADP + 10-methyl-3-hydroxy-undecanoyl-ACP  (cytosol)
   Genes: SGB_006__k141_29131_2 or SGB_006__k141_48981_1

46. 12-methyl-3-oxo-tridecanoyl-ACP:NADP+ oxidoreductase, EC 1.1.1.100
   H+ + NADPH + 12-methyl-3-oxo-tridecanoyl-ACP ⇌ NADP + 12-methyl-3-hydroxy-tridecanoyl-ACP  (cytosol)
   Genes: SGB_006__k141_29131_2 or SGB_006__k141_48981_1

47. 14-methyl-3-oxo-pentadecanoyl-ACP:NADP+ oxidoreductase, EC 1.1.1.100
   H+ + NADPH + 14-methyl-3-oxo-pentadecanoyl-ACP ⇌ NADP + 14-methyl-3-hydroxy-pentadecanoyl-ACP  (cytosol)
   Genes: SGB_006__k141_29131_2 or SGB_006__k141_48981_1

48. 3-Hydroxyoctodecanoyl-ACP:NADP+ oxidoreductase, EC 1.1.1.100
   H+ + NADPH + 3-Oxooctodecanoyl-ACP ⇌ NADP + 3-Hydroxyoctodecanoyl-ACP  (cytosol)
   Genes: SGB_006__k141_29131_2 or SGB_006__k141_48981_1

49. Dodecanoyl-[acyl-carrier-protein] hydrolase, EC 3.1.2.21
   H2O + Dodecanoyl-ACP → H+ + ACP + ddca  (cytosol)
   Genes: SGB_006__k141_6184_4 or SGB_006__k141_8235_1

50. acyl-coenzyme A ligase, EC 6.2.1.2, 6.2.1.3
   ATP + CoA + ddca → PPi + H+ + AMP + Lauroyl-CoA  (cytosol)
   Genes: SGB_006__k141_14574_10 or SGB_006__k141_26827_2 or SGB_006__k141_30010_7 or SGB_006__k141_45418_13 or SGB_006__k141_46508_5

51. (3R)-3-Hydroxypalmitoyl-[acyl-carrier protein] hydro-lyase, EC 4.2.1.59
   R-3-hydroxypalmitoyl-acyl-carrierprotein- ⇌ H2O + 2-Hexadecenoyl-[acyl-carrier protein]  (cytosol)
   Genes: SGB_006__k141_27592_3 or SGB_006__k141_45597_4 or SGB_006__k141_5325_1

52. 3-oxoacyl-[acyl-carrier-protein] synthase (n-C12:1), EC 2.3.1.179, 2.3.1.41
   H+ + Malonyl-acyl-carrierprotein- + cis-dec-3-enoyl-[acyl-carrier protein] → CO2 + ACP + 3-oxo-cis-dodec-5-enoyl-[acyl-carrier protein]  (cytosol)
   Genes: SGB_006__k141_29131_1 or SGB_006__k141_39904_1 or SGB_006__k141_48981_3

53. 3-oxoacyl-[acyl-carrier-protein] reductase (n-C12:1), EC 1.1.1.100
   H+ + NADPH + 3-oxo-cis-dodec-5-enoyl-[acyl-carrier protein] ⇌ NADP + (R)-3-hydroxy-cis-dodec-5-enoyl-[acyl-carrier protein]  (cytosol)
   Genes: SGB_006__k141_29131_2 or SGB_006__k141_48981_1

54. 3-hydroxyacyl-[acyl-carrier-protein] dehydratase (n-C12:1), EC 4.2.1.59
   (R)-3-hydroxy-cis-dodec-5-enoyl-[acyl-carrier protein] → H2O + trans-3-cis-5-dodecenoyl-[acyl-carrier protein]  (cytosol)
   Genes: SGB_006__k141_27592_3 or SGB_006__k141_45597_4 or SGB_006__k141_5325_1

55. 3-oxoacyl-[acyl-carrier-protein] synthase (n-C14:1), EC 2.3.1.179, 2.3.1.41
   H+ + Malonyl-acyl-carrierprotein- + cis-dodec-5-enoyl-[acyl-carrier protein] → CO2 + ACP + 3-oxo-cis-myristol-7-eoyl-[acyl-carrier protein]  (cytosol)
   Genes: SGB_006__k141_29131_1 or SGB_006__k141_39904_1 or SGB_006__k141_48981_3

56. 3-oxoacyl-[acyl-carrier-protein] reductase (n-C14:1), EC 1.1.1.100
   H+ + NADPH + 3-oxo-cis-myristol-7-eoyl-[acyl-carrier protein] ⇌ NADP + (R)-3-hydroxy-cis-myristol-7-eoyl-[acyl-carrier protein]  (cytosol)
   Genes: SGB_006__k141_29131_2 or SGB_006__k141_48981_1

57. 3-hydroxyacyl-[acyl-carrier-protein] dehydratase (n-C14:1), EC 4.2.1.59
   (R)-3-hydroxy-cis-myristol-7-eoyl-[acyl-carrier protein] → H2O + trans-3-cis-7-myristoleoyl-[acyl-carrier protein]  (cytosol)
   Genes: SGB_006__k141_27592_3 or SGB_006__k141_45597_4 or SGB_006__k141_5325_1

58. 3-oxoacyl-[acyl-carrier-protein] synthase (n-C16:1), EC 2.3.1.179, 2.3.1.41
   H+ + Malonyl-acyl-carrierprotein- + Tetradecenoyl-ACP → CO2 + ACP + 3-oxo-cis-palm-9-eoyl-[acyl-carrier protein]  (cytosol)
   Genes: SGB_006__k141_29131_1 or SGB_006__k141_39904_1 or SGB_006__k141_48981_3

59. 3-oxoacyl-[acyl-carrier-protein] reductase (n-C16:1), EC 1.1.1.100
   H+ + NADPH + 3-oxo-cis-palm-9-eoyl-[acyl-carrier protein] ⇌ NADP + (R)-3-hydroxy-cis-palm-9-eoyl-[acyl-carrier protein]  (cytosol)
   Genes: SGB_006__k141_29131_2 or SGB_006__k141_48981_1

60. 3-hydroxyacyl-[acyl-carrier-protein] dehydratase (n-C16:1), EC 4.2.1.59
   (R)-3-hydroxy-cis-palm-9-eoyl-[acyl-carrier protein] → H2O + trans-3-cis-9-palmitoleoyl-[acyl-carrier protein]  (cytosol)
   Genes: SGB_006__k141_27592_3 or SGB_006__k141_45597_4 or SGB_006__k141_5325_1

61. 3-oxoacyl-[acyl-carrier-protein] synthase (n-C18:0), EC 2.3.1.179, 2.3.1.41
   H+ + Malonyl-acyl-carrierprotein- + Palmitoyl-ACP → CO2 + ACP + 3-Oxooctadecanoyl-[acyl-carrier protein]  (cytosol)
   Genes: SGB_006__k141_29131_1 or SGB_006__k141_39904_1 or SGB_006__k141_48981_3

62. 3-oxoacyl-[acyl-carrier-protein] reductase (n-C18:0), EC 1.1.1.100
   H+ + NADPH + 3-Oxooctadecanoyl-[acyl-carrier protein] ⇌ NADP + R-3-Hydroxyoctadecanoyl-acyl-carrierprotein-  (cytosol)
   Genes: SGB_006__k141_29131_2 or SGB_006__k141_48981_1

63. 3-hydroxyacyl-[acyl-carrier-protein] dehydratase (n-C18:0), EC 4.2.1.59
   R-3-Hydroxyoctadecanoyl-acyl-carrierprotein- → H2O + trans-octadec-2-enoyl-[acyl-carrier protein]  (cytosol)
   Genes: SGB_006__k141_27592_3 or SGB_006__k141_45597_4 or SGB_006__k141_5325_1

64. 3-oxoacyl-[acyl-carrier-protein] synthase (n-C18:1), EC 2.3.1.179, 2.3.1.41
   H+ + Malonyl-acyl-carrierprotein- + Hexadecenoyl-ACP → CO2 + ACP + 3-oxo-cis-vacc-11-enoyl-[acyl-carrier protein]  (cytosol)
   Genes: SGB_006__k141_29131_1 or SGB_006__k141_39904_1 or SGB_006__k141_48981_3

65. 3-oxoacyl-[acyl-carrier-protein] reductase (n-C18:1), EC 1.1.1.100
   H+ + NADPH + 3-oxo-cis-vacc-11-enoyl-[acyl-carrier protein] ⇌ NADP + (R)-3-hydroxy-cis-vacc-11-enoyl-[acyl-carrier protein]  (cytosol)
   Genes: SGB_006__k141_29131_2 or SGB_006__k141_48981_1

66. 3-hydroxyacyl-[acyl-carrier-protein] dehydratase (n-C18:1), EC 4.2.1.59
   (R)-3-hydroxy-cis-vacc-11-enoyl-[acyl-carrier protein] → H2O + trans-3-cis-11-vacceoyl-[acyl-carrier protein]  (cytosol)
   Genes: SGB_006__k141_27592_3 or SGB_006__k141_45597_4 or SGB_006__k141_5325_1

67. fatty-acyl-ACP hydrolase, EC 3.1.2.14
   H2O + Decanoyl-ACP → H+ + ACP + Decanoate  (cytosol)

68. fatty-acid--CoA ligase (decanoate), peroxisomal, EC 6.2.1.2, 6.2.1.3
   ATP + CoA + Decanoate → PPi + H+ + AMP + Decanoyl-CoA  (cytosol)
   Genes: SGB_006__k141_14574_10 or SGB_006__k141_26827_2 or SGB_006__k141_30010_7 or SGB_006__k141_45418_13 or SGB_006__k141_46508_5

69. fatty-acyl-ACP hydrolase, EC 3.1.2.14
   H2O + Myristoyl-ACP → H+ + ACP + Myristic acid  (cytosol)

70. acyl-coenzyme A ligase, EC 6.2.1.2, 6.2.1.3
   ATP + CoA + Myristic acid → PPi + H+ + AMP + Myristoyl-CoA  (cytosol)
   Genes: SGB_006__k141_14574_10 or SGB_006__k141_26827_2 or SGB_006__k141_30010_7 or SGB_006__k141_45418_13 or SGB_006__k141_46508_5

71. fatty-acyl-ACP hydrolase, EC 3.1.2.14
   H2O + Octanoyl-ACP → H+ + ACP + octanoate  (cytosol)

72. octanoyl-CoA ligase, EC 6.2.1.2, 6.2.1.3
   ATP + CoA + octanoate → PPi + H+ + AMP + Octanoyl-CoA  (cytosol)
   Genes: SGB_006__k141_14574_10 or SGB_006__k141_26827_2 or SGB_006__k141_30010_7 or SGB_006__k141_45418_13 or SGB_006__k141_46508_5

73. fatty-acid-CoA ligase (decanoate transport via vectoral Co-A coupling), EC 6.2.1.2, 6.2.1.3
   ATP [cytosol] + CoA [cytosol] + H+ [extracellular space] + Decanoate [extracellular space] → PPi [cytosol] + 2 H+ [cytosol] + AMP [cytosol] + Decanoyl-CoA [cytosol]
   Genes: SGB_006__k141_14574_10 or SGB_006__k141_26827_2 or SGB_006__k141_30010_7 or SGB_006__k141_45418_13 or SGB_006__k141_46508_5

74. fatty-acid-CoA ligase (dodecanoate transport via vectoral Co-A coupling), EC 6.2.1.2, 6.2.1.3
   ATP [cytosol] + CoA [cytosol] + H+ [extracellular space] + ddca [extracellular space] → PPi [cytosol] + 2 H+ [cytosol] + AMP [cytosol] + Lauroyl-CoA [cytosol]
   Genes: SGB_006__k141_14574_10 or SGB_006__k141_26827_2 or SGB_006__k141_30010_7 or SGB_006__k141_45418_13 or SGB_006__k141_46508_5

75. fatty-acid-CoA ligase (tetradecanoate transport via vectoral Co-A coupling), EC 6.2.1.2, 6.2.1.3
   ATP [cytosol] + CoA [cytosol] + H+ [extracellular space] + Myristic acid [extracellular space] → PPi [cytosol] + 2 H+ [cytosol] + AMP [cytosol] + Myristoyl-CoA [cytosol]
   Genes: SGB_006__k141_14574_10 or SGB_006__k141_26827_2 or SGB_006__k141_30010_7 or SGB_006__k141_45418_13 or SGB_006__k141_46508_5

76. fatty-acid-CoA ligase (tetradecenoate transport via vectoral Co-A coupling), EC 6.2.1.2, 6.2.1.3
   ATP [cytosol] + CoA [cytosol] + H+ [extracellular space] + tetradecenoate [extracellular space] → PPi [cytosol] + H+ [cytosol] + AMP [cytosol] + Tetradecenoyl-CoA [cytosol]
   Genes: SGB_006__k141_14574_10 or SGB_006__k141_26827_2 or SGB_006__k141_30010_7 or SGB_006__k141_45418_13 or SGB_006__k141_46508_5

77. fatty-acid-CoA ligase (hexadecanoate transport via vectoral Co-A coupling), EC 6.2.1.2, 6.2.1.3
   ATP [cytosol] + CoA [cytosol] + H+ [extracellular space] + Palmitate [extracellular space] → PPi [cytosol] + 2 H+ [cytosol] + AMP [cytosol] + Palmitoyl-CoA [cytosol]
   Genes: SGB_006__k141_14574_10 or SGB_006__k141_26827_2 or SGB_006__k141_30010_7 or SGB_006__k141_45418_13 or SGB_006__k141_46508_5

78. fatty-acid-CoA ligase (hexadecenoate transport via vectoral Co-A coupling), EC 6.2.1.2, 6.2.1.3
   ATP [cytosol] + CoA [cytosol] + H+ [extracellular space] + hexadecenoate [extracellular space] → PPi [cytosol] + H+ [cytosol] + AMP [cytosol] + Hexadecenoyl-CoA [cytosol]
   Genes: SGB_006__k141_14574_10 or SGB_006__k141_26827_2 or SGB_006__k141_30010_7 or SGB_006__k141_45418_13 or SGB_006__k141_46508_5

79. fatty-acid-CoA ligase (octadecanoate transport via vectoral Co-A coupling), EC 6.2.1.2, 6.2.1.3
   ATP [cytosol] + CoA [cytosol] + H+ [extracellular space] + ocdca [extracellular space] → PPi [cytosol] + 2 H+ [cytosol] + AMP [cytosol] + strcoa [cytosol]
   Genes: SGB_006__k141_14574_10 or SGB_006__k141_26827_2 or SGB_006__k141_30010_7 or SGB_006__k141_45418_13 or SGB_006__k141_46508_5

80. fatty-acid-CoA ligase (octadecenoate transport via vectoral Co-A coupling), EC 6.2.1.2, 6.2.1.3
   ATP [cytosol] + CoA [cytosol] + H+ [extracellular space] + octadecenoate [extracellular space] → PPi [cytosol] + H+ [cytosol] + AMP [cytosol] + Octadecenoyl-CoA [cytosol]
   Genes: SGB_006__k141_14574_10 or SGB_006__k141_26827_2 or SGB_006__k141_30010_7 or SGB_006__k141_45418_13 or SGB_006__k141_46508_5

81. fatty-acid-CoA ligase (hexanoate transport via vectoral Co-A coupling), EC 6.2.1.2, 6.2.1.3
   ATP [cytosol] + CoA [cytosol] + H+ [extracellular space] + Hexanoate [extracellular space] → PPi [cytosol] + 2 H+ [cytosol] + AMP [cytosol] + Hexanoyl-CoA [cytosol]
   Genes: SGB_006__k141_14574_10 or SGB_006__k141_26827_2 or SGB_006__k141_30010_7 or SGB_006__k141_45418_13 or SGB_006__k141_46508_5

82. fatty-acid-CoA ligase (octanoate transport via vectoral Co-A coupling), EC 6.2.1.2, 6.2.1.3
   ATP [cytosol] + CoA [cytosol] + H+ [extracellular space] + octanoate [extracellular space] → PPi [cytosol] + 2 H+ [cytosol] + AMP [cytosol] + Octanoyl-CoA [cytosol]
   Genes: SGB_006__k141_14574_10 or SGB_006__k141_26827_2 or SGB_006__k141_30010_7 or SGB_006__k141_45418_13 or SGB_006__k141_46508_5

83. fatty-acid--CoA ligase (octadecynoate), EC 6.2.1.2, 6.2.1.3
   ATP + CoA + octadecynoate → PPi + AMP + Octadecynoyl-CoA  (cytosol)
   Genes: SGB_006__k141_14574_10 or SGB_006__k141_26827_2 or SGB_006__k141_30010_7 or SGB_006__k141_45418_13 or SGB_006__k141_46508_5

84. fatty-acyl-ACP hydrolase, EC 3.1.2.14
   H2O + Octadecanoyl-ACP → H+ + ACP + ocdca  (cytosol)

85. acyl-coenzyme A ligase, EC 6.2.1.2, 6.2.1.3
   ATP + CoA + ocdca → PPi + H+ + AMP + strcoa  (cytosol)
   Genes: SGB_006__k141_14574_10 or SGB_006__k141_26827_2 or SGB_006__k141_30010_7 or SGB_006__k141_45418_13 or SGB_006__k141_46508_5

86. fatty-acid--CoA ligase (Iso-C16:1), EC 6.2.1.2, 6.2.1.3
   ATP + CoA + Fatty acid (Iso-C16:1) ⇌ PPi + H+ + AMP + Iso-C16:1 CoA  (cytosol)
   Genes: SGB_006__k141_14574_10 or SGB_006__k141_26827_2 or SGB_006__k141_30010_7 or SGB_006__k141_45418_13 or SGB_006__k141_46508_5

87. fatty-acid--CoA ligase (anteiso-C17:1), EC 6.2.1.2, 6.2.1.3
   ATP + CoA + Fatty acid (Anteiso-C17:1) ⇌ PPi + H+ + AMP + Anteiso-C17:1 CoA  (cytosol)
   Genes: SGB_006__k141_14574_10 or SGB_006__k141_26827_2 or SGB_006__k141_30010_7 or SGB_006__k141_45418_13 or SGB_006__k141_46508_5

88. fatty-acid--CoA ligase (Iso-C17:1), EC 6.2.1.2, 6.2.1.3
   ATP + CoA + Fatty acid (Iso-C17:1) ⇌ PPi + H+ + AMP + Iso-C17:1 CoA  (cytosol)
   Genes: SGB_006__k141_14574_10 or SGB_006__k141_26827_2 or SGB_006__k141_30010_7 or SGB_006__k141_45418_13 or SGB_006__k141_46508_5

89. fatty-acid--CoA ligase (Iso-C14:0), EC 6.2.1.2, 6.2.1.3
   ATP + CoA + fa1 → PPi + AMP + Iso-C14:0 CoA  (cytosol)
   Genes: SGB_006__k141_14574_10 or SGB_006__k141_26827_2 or SGB_006__k141_30010_7 or SGB_006__k141_45418_13 or SGB_006__k141_46508_5

90. fatty-acid--CoA ligase (anteiso-C15:0), EC 6.2.1.2, 6.2.1.3
   ATP + CoA + fa4 → PPi + AMP + Anteiso-C15:0 CoA  (cytosol)
   Genes: SGB_006__k141_14574_10 or SGB_006__k141_26827_2 or SGB_006__k141_30010_7 or SGB_006__k141_45418_13 or SGB_006__k141_46508_5

91. fatty-acid--CoA ligase (Iso-C15:0), EC 6.2.1.2, 6.2.1.3
   ATP + CoA + fa3 → PPi + AMP + Iso-C15:0 CoA  (cytosol)
   Genes: SGB_006__k141_14574_10 or SGB_006__k141_26827_2 or SGB_006__k141_30010_7 or SGB_006__k141_45418_13 or SGB_006__k141_46508_5

92. fatty-acid--CoA ligase (Iso-C16:0), EC 6.2.1.2, 6.2.1.3
   ATP + CoA + fa6 → PPi + AMP + Iso-C16:0 CoA  (cytosol)
   Genes: SGB_006__k141_14574_10 or SGB_006__k141_26827_2 or SGB_006__k141_30010_7 or SGB_006__k141_45418_13 or SGB_006__k141_46508_5

93. fatty-acid--CoA ligase (Iso-C17:0), EC 6.2.1.2, 6.2.1.3
   ATP + CoA + fa11 → PPi + AMP + Iso-C17:0 CoA  (cytosol)
   Genes: SGB_006__k141_14574_10 or SGB_006__k141_26827_2 or SGB_006__k141_30010_7 or SGB_006__k141_45418_13 or SGB_006__k141_46508_5

94. acyl coa transferase (c18:1(c9)), EC 6.2.1.2, 6.2.1.3
   ATP + CoA + Oleate → PPi + H+ + AMP + cis-octadec-9-enoyl-coa  (cytosol)
   Genes: SGB_006__k141_14574_10 or SGB_006__k141_26827_2 or SGB_006__k141_30010_7 or SGB_006__k141_45418_13 or SGB_006__k141_46508_5

95. b-ketoacyl synthetase (Iso-C14:0), EC 2.3.1.179, 2.3.1.41
   12 H+ + 8 NADPH + 4 Malonyl-acyl-carrierprotein- + Iso-C6:0 ACP → 4 H2O + 4 CO2 + 8 NADP + 4 ACP + Iso-C14:0 ACP  (cytosol)
   Genes: SGB_006__k141_29131_1 or SGB_006__k141_39904_1 or SGB_006__k141_48981_3

96. b-ketoacyl synthetase (Iso-C15:0), EC 2.3.1.179, 2.3.1.41
   12 H+ + 8 NADPH + 4 Malonyl-acyl-carrierprotein- + Iso-C7:0 ACP → 4 H2O + 4 CO2 + 8 NADP + 4 ACP + iso-C15:0 ACP  (cytosol)
   Genes: SGB_006__k141_29131_1 or SGB_006__k141_39904_1 or SGB_006__k141_48981_3

97. b-ketoacyl synthetase (C15:0), EC 2.3.1.179, 2.3.1.41
   15 H+ + 10 NADPH + 5 Malonyl-acyl-carrierprotein- + Fatty Acid (n-C5:0 ACP) → 5 H2O + 5 CO2 + 10 NADP + 5 ACP + pentadecanoyl-ACP (n-C15:0ACP)  (cytosol)
   Genes: SGB_006__k141_29131_1 or SGB_006__k141_39904_1 or SGB_006__k141_48981_3

98. b-ketoacyl synthetase (Iso-C16:0), EC 2.3.1.179, 2.3.1.41
   15 H+ + 10 NADPH + 5 Malonyl-acyl-carrierprotein- + Iso-C6:0 ACP → 5 H2O + 5 CO2 + 10 NADP + 5 ACP + Iso-C16:0 ACP  (cytosol)
   Genes: SGB_006__k141_29131_1 or SGB_006__k141_39904_1 or SGB_006__k141_48981_3

99. b-ketoacyl synthetase (C17:0), EC 2.3.1.179, 2.3.1.41
   18 H+ + 12 NADPH + 6 Malonyl-acyl-carrierprotein- + Fatty Acid (n-C5:0 ACP) → 6 H2O + 6 CO2 + 12 NADP + 6 ACP + heptadecanoyl-ACP (n-C17:0ACP)  (cytosol)
   Genes: SGB_006__k141_29131_1 or SGB_006__k141_39904_1 or SGB_006__k141_48981_3

100. RXN-9548, EC 3.1.2.14
   H2O + Stearoyl-[acyl-carrier protein] → H+ + ACP + ocdca  (cytosol)

Genes: SGB_006__k141_14574_10, SGB_006__k141_26827_2, SGB_006__k141_30010_7, SGB_006__k141_45418_13, SGB_006__k141_46508_5, SGB_006__k141_27592_3, SGB_006__k141_45597_4, SGB_006__k141_5325_1, SGB_006__k141_29131_2, SGB_006__k141_48981_1, SGB_006__k141_13347_2, SGB_006__k141_29131_1, SGB_006__k141_38698_2, SGB_006__k141_39904_1, SGB_006__k141_48981_3, SGB_006__k141_6184_4, SGB_006__k141_8235_1